One subsystem of EMBL GEMs Muricauda lutaonensis CC HSB 11, a genome-scale metabolic model of Muricauda lutaonensis CC HSB 11: 7 reactions and 4 genes.
The model file names no subsystems; reactions are grouped by the subsystem or pathway that their identifiers have in BiGG, VMH, KEGG or MetaCyc, so a group may be only a fragment of its pathway.

1. 4 Hydroxyphenylpyruvateoxygen oxidoreductase, EC 1.13.11.27
   3-(4-Hydroxyphenyl)pyruvate + O2 => CO2 + Homogentisate  (cytosol)
   Genes: WP_045802166.1

2. Homogentisateoxygen 1 2 oxidoreductase  decyclizing, EC 1.13.11.5
   O2 + Homogentisate => H+ + 4 Maleylacetoacetate  (cytosol)
   Genes: WP_045802165.1

3. Maleylacetoacetate isomerase, EC 5.2.1.2
   4 Maleylacetoacetate => 4 Fumarylacetoacetate  (cytosol)

4. Fumarylacetoacetase, EC 3.7.1.2
   H2O + 4 Fumarylacetoacetate => Acetoacetate + Fumarate + H+  (cytosol)
   Genes: WP_045802164.1

5. 4 carboxy 2 hydroxymuconate 6 semialdehyde dehydrogenase, EC 1.2.1.60
   H2O + NAD+ + 2-Hydroxy-5-carboxymethylmuconate-Semialdehyde => 2 H+ + NADH + 5-Carboxymethyl-2-hydroxymuconate  (cytosol)

6. 2-hydroxyhepta-2,4-diene-1,7-dioate isomerase
   2-Hydroxyhepta-2-4-dienedioate <=> 2-Oxohept-3-ene-1,7-dioate  (cytosol)
   Genes: WP_045802494.1

7. 2-oxo-hept-3-ene-1,7-dioate hydratase, EC 4.2.1.-
   H2O + 2-Oxohept-3-ene-1,7-dioate => 2,4-Dihydroxyhept-2-enedioate  (cytosol)

Subsystem: Tyrosine metabolism